Sulfur metabolism in Streptococcus agalactiae str Gottschalk 13227
Subsystem of AGORA2 Streptococcus agalactiae str Gottschalk 13227, a genome-scale metabolic model of Streptococcus agalactiae str Gottschalk 13227, version 2.01. It holds 5 reactions and 10 genes.

reaction | equation | compartment | EC | gene rule | PMID
ACOASL: S-Alkyl-L-cysteine S-oxide alkyl-sulfenate-lyase | S-Alkyl-L-cysteine S-oxide <-> 2-aminoacrylic acid + Alkyl sulfenate | cytosol | - | SAG0210_RS117010 or WP_000568324.1 | -
H2O2OR: thiol-containing-reductant:hydroperoxide oxidoreductase | 2 Aryl thiol + Hydroperoxide <-> H2O + alcohol + Oxidized thiol-containing reductant (R-S-S-R) | cytosol | - | ahpC | -
MESAAOR: 2-mercaptoethanesulfonate,acetoacetate:NADP+ oxidoreductase | Acetoacetate + Coenzyme M + NADP+ <-> CO2 + NADPH + 2-(2-Oxopropylthio)ethanesulfonate | cytosol | - | WP_000272353.1 | -
TRDRr: Thioredoxin reductase (EC 1.8.1.9) | H+ + NADPH + Oxidized thioredoxin <-> NADP+ + Reduced thioredoxin | cytosol | 1.8.1.9 | SAG0210_RS114090 or SAG0210_RS114310 | -
TSULST: Thiosulfate thiol sulfurtransferase | 2 Reduced glutathione + thiosulfate(2-) <-> Oxidized glutathione + Hydrogen sulfide + Sulfite | cytosol | - | SAG0210_RS119815 or WP_000173341.1 or WP_000863499.1 or WP_000639602.1 | -